Selenocompound metabolism in Starkeya novella (strain ATCC 8093 / DSM 506 / CCM 1077 / IAM 12100 / NBRC 12443 / NCIB 9113)
Subsystem of Path2Models BMID000000140370, a genome-scale metabolic model of Starkeya novella (strain ATCC 8093 / DSM 506 / CCM 1077 / IAM 12100 / NBRC 12443 / NCIB 9113). It holds 10 reactions and 13 genes.
The model assigns no subsystems; reactions are grouped by the KEGG pathway of their KEGG reaction, so a group may be only a fragment of its pathway. Arrows are two-way because the pipeline did not curate directions.

1. Hydrogen selenide:NADP+ oxidoreductase (MNXR15372_i), EC 1.8.1.2, 1.8.1.9
   2 H(+) + 3 H2O + 3 NADP(+) + hydrogen selenide <=> 5 H(+) + selenous acid + 3 NADPH  (intracellular)
   Genes: Snov_2363

2. ATP:selenide, water phosphotransferase (MNXR4805_i), EC 2.7.9.3
   H2O + ATP + hydrogen selenide <=> H(+) + selenophosphate + AMP + phosphate  (intracellular)
   Genes: Snov_3501 or MetaCyc_GCS4_3543_MONOMER

3. selenophosphate:L-seryl-tRNASec selenium transferase (MNXR55909_i), EC 2.9.1.1
   H(+) + phosphate + L-selenocysteinyl-tRNA(Sec) <=> selenophosphate + L-seryl-tRNA(Sec)  (intracellular)
   Genes: Snov_3508 or MetaCyc_GCS4_3550_MONOMER

4. L-selenocysteine selenide-lyase (L-alanine-forming) (MNXR57189_i), EC 4.4.1.16
   H(+) + L-alanine zwitterion + an oxidized electron acceptor + hydrogen selenide <=> AH2 + L-selenocysteine zwitterion  (intracellular)
   Genes: Snov_1347 or MetaCyc_GCS4_1358_MONOMER

5. ATP:selenate adenylyltransferase (MNXR55908_i), EC 2.7.7.4
   2 H(+) + selenic acid + ATP <=> 2 H(+) + diphosphate(3-) + adenosine 5'-phosphoselenate  (intracellular)
   Genes: Snov_3279 or Snov_3280

6. Selenomethionine:tRNAMet ligase (AMP-forming) (MNXR59708_i), EC 6.1.1.10
   diphosphate(3-) + AMP + Sem-tRNA(Met) <=> L-selenomethionine + ATP + tRNA(Met)  (intracellular)
   Genes: Snov_1772

7. 5-methyltetrahydropteroyltri-L-glutamate:L-selenohomocysteine Se-methyltransferase (MNXR61122_i), EC 2.1.1.13, 2.1.1.14
   5 H(+) + L-selenomethionine + tetrahydropteroyltri-L-glutamate(4-) <=> 5 H(+) + selenohomocysteine + 5-methyltetrahydropteroyltri-L-glutamate(4-)  (intracellular)
   Genes: Snov_2320

8. Selenocystathionine L-homocysteine-lyase (deaminating) (MNXR15847_i), EC 4.4.1.8
   2 H(+) + NH4(+) + pyruvate + selenohomocysteine <=> 2 H(+) + L-selenocystathionine + H2O  (intracellular)
   Genes: Snov_1396 or MetaCyc_GCS4_1407_MONOMER

9. Se-methyl-L-selenocysteine methaneselenol-lyase (deaminating; pyruvate-forming) (MNXR61123_i), EC 4.4.1.16
   H2O + Se-methyl-L-selenocysteine zwitterion <=> NH4(+) + pyruvate + methylselenol  (intracellular)
   Genes: Snov_1347

10. methaneselenol:NADP+ oxidoreductase (MNXR61128_i), EC 1.8.1.9
   2 H2O + 2 NADP(+) + methylselenol <=> 2 H(+) + Methylselenic acid + 2 NADPH  (intracellular)
   Genes: Snov_2363

Genes: Snov_2363, Snov_3501, MetaCyc_GCS4_3543_MONOMER, Snov_1772, Snov_1347, MetaCyc_GCS4_1358_MONOMER, Snov_3279, Snov_3280, Snov_3508, MetaCyc_GCS4_3550_MONOMER, Snov_1396, MetaCyc_GCS4_1407_MONOMER, Snov_2320